One subsystem of bin_041 (David-Lee86/min-com-choc), a genome-scale metabolic model of an organism or community that the file does not name: 5 reactions and 12 genes.

1. D-Fructose 6-phosphate:D-glyceraldehyde-3-phosphate glycolaldehyde transferase
   D-erythrose 4-phosphate + D-xylulose 5-phosphate ⇌ β-D-fructofuranose 6-phosphate + D-glyceraldehyde 3-phosphate  (cytosol)
   Genes: (bin_041_contig395_546_1418_-) or (bin_041_contig1289_3259_4167_-) or (bin_041_contig717_289_966_+) or (bin_041_contig717_992_1228_+) or (bin_041_contig717_2_292_+)

2. Sedoheptulose-7-phosphate:D-glyceraldehyde-3-phosphate
   D-sedoheptulose 7-phosphate + D-glyceraldehyde 3-phosphate ⇌ β-D-fructofuranose 6-phosphate + D-erythrose 4-phosphate  (cytosol)
   Genes: (bin_041_contig830_3_635_+) or (bin_041_contig14_2520_2948_+) or (bin_041_contig1289_2600_3262_-)

3. Sedoheptulose-7-phosphate:D-glyceraldehyde-3-phosphate
   D-sedoheptulose 7-phosphate + D-glyceraldehyde 3-phosphate ⇌ D-ribose 5-phosphate + D-xylulose 5-phosphate  (cytosol)
   Genes: (bin_041_contig395_546_1418_-) or (bin_041_contig1289_3259_4167_-) or (bin_041_contig717_289_966_+) or (bin_041_contig717_992_1228_+) or (bin_041_contig717_2_292_+)

4. D-Ribose-5-phosphate ketol-isomerase
   D-ribose 5-phosphate ⇌ D-ribulose 5-phosphate  (cytosol)
   Genes: (bin_041_contig222_1038_1727_-) or (bin_041_contig395_2235_2669_-)

5. D-Ribulose-5-phosphate 3-epimerase
   D-ribulose 5-phosphate ⇌ D-xylulose 5-phosphate  (cytosol)
   Genes: (bin_041_contig395_1541_2233_-) or (bin_041_contig317_4259_4906_-)

Subsystem: pentose phosphate pathway (non-oxidative branch)